One subsystem of C_leptum (behzadk/ParaGEM), a genome-scale metabolic model of an organism or community that the file does not name: 20 reactions and 38 genes.
The model file names no subsystems; reactions are grouped by the subsystem or pathway that their identifiers have in BiGG, VMH, KEGG or MetaCyc, so a group may be only a fragment of its pathway.

1. Alcohol dehydrogenase (ethanol, NADP), EC 1.1.1.1, 1.1.1.184, 1.1.1.2
   Ethanol + Nicotinamide adenine dinucleotide phosphate ⇌ Acetaldehyde + H+ + Nicotinamide adenine dinucleotide phosphate - reduced  (cytosol)
   Genes: EDO60327_1 or EDO61275_1 or EDO63191_1

2. Enolase, EC 4.2.1.11
   D-Glycerate 2-phosphate ⇌ H2O + Phosphoenolpyruvate  (cytosol)

3. Pyruvate kinase, EC 2.7.1.40
   ADP + H+ + Phosphoenolpyruvate → ATP + Pyruvate  (cytosol)
   Genes: EDO59874_1

4. L-lactate dehydrogenase, EC 1.1.1.27
   L-Lactate + Nicotinamide adenine dinucleotide ⇌ H+ + Nicotinamide adenine dinucleotide - reduced + Pyruvate  (cytosol)
   Genes: EDO60073_1

5. Pyruvate dehydrogenase, EC 2.3.1.12
   Coenzyme A + Nicotinamide adenine dinucleotide + Pyruvate → Acetyl-CoA + CO2 + Nicotinamide adenine dinucleotide - reduced  (cytosol)
   Genes: EDO59746_1 and EDO62982_1 and EDO62983_1 and EDO62984_1

6. PEPCK re, EC 4.1.1.32
   GTP + Oxaloacetate → CO2 + GDP + Phosphoenolpyruvate  (cytosol)
   Genes: EDO59680_1

7. Phosphoglycerate mutase, EC 5.4.2.12
   D-Glycerate 2-phosphate ⇌ 3-Phospho-D-glycerate  (cytosol)
   Genes: EDO60095_1 or EDO60249_1 or EDO62268_1 or EDO62641_1 or EDO62771_1

8. Phosphoglycerate kinase, EC 2.7.2.3
   3-Phospho-D-glycerate + ATP ⇌ 3-Phospho-D-glyceroyl phosphate + ADP  (cytosol)
   Genes: EDO62266_1

9. Glyceraldehyde-3-phosphate dehydrogenase, EC 1.2.1.59
   Glyceraldehyde 3-phosphate + Nicotinamide adenine dinucleotide + Phosphate ⇌ 3-Phospho-D-glyceroyl phosphate + H+ + Nicotinamide adenine dinucleotide - reduced  (cytosol)
   Genes: EDO62693_1

10. Fructose-bisphosphate aldolase, EC 4.1.2.13
   D-Fructose 1,6-bisphosphate ⇌ Dihydroxyacetone phosphate + Glyceraldehyde 3-phosphate  (cytosol)
   Genes: EDO60621_1 or EDO61453_1 or EDO61464_1 or EDO62925_1

11. Triose-phosphate isomerase, EC 5.3.1.1
   Dihydroxyacetone phosphate ⇌ Glyceraldehyde 3-phosphate  (cytosol)
   Genes: EDO62266_1 or EDO62267_1

12. Glucose-6-phosphate phosphatase, EC 3.1.3.9
   D-Glucose 6-phosphate + H2O → D-Glucose + Phosphate  (cytosol)
   Genes: EDO61041_1

13. Hexokinase (D-glucose:ATP), EC 2.7.1.2
   ATP + D-Glucose → ADP + D-Glucose 6-phosphate + H+  (cytosol)
   Genes: EDO60202_1 or EDO62029_1 or EDO62100_1 or EDO62316_1 or EDO62531_1 or EDO62552_1

14. Glucose-6-phosphate isomerase, EC 5.3.1.9
   D-Glucose 6-phosphate ⇌ D-Fructose 6-phosphate  (cytosol)
   Genes: EDO62751_1

15. Phosphofructokinase, EC 2.7.1.11
   ATP + D-Fructose 6-phosphate → ADP + D-Fructose 1,6-bisphosphate + H+  (cytosol)
   Genes: EDO61571_1 or EDO62742_1

16. 1,4-alpha-glucan branching enzyme (glycogen -> bglycogen), EC 2.4.1.18
   Glycogen → Branching glycogen  (cytosol)
   Genes: EDO62698_1

17. Glycogen phosphorylase, EC 2.4.1.1
   Branching glycogen + Phosphate → D-Glucose 1-phosphate  (cytosol)
   Genes: EDO61739_1

18. Glucose-1-phosphate adenylyltransferase, EC 2.7.7.27
   ATP + D-Glucose 1-phosphate + H+ → ADPglucose + Diphosphate  (cytosol)
   Genes: EDO62699_1 or EDO62700_1

19. Glycogen synthase (ADPGlc), EC 2.4.1.21
   ADPglucose → ADP + Glycogen + H+  (cytosol)
   Genes: EDO62701_1 or EDO63153_1

20. Glycogen phosphorylase
   Glycogen + Phosphate → D-Glucose 1-phosphate  (cytosol)
   Genes: EDO61739_1 or EDO62698_1

Genes: EDO60327_1, EDO61275_1, EDO63191_1, EDO60621_1, EDO61453_1, EDO61464_1, EDO62925_1, EDO61041_1, EDO62693_1, EDO62698_1, EDO61739_1, EDO62701_1, EDO63153_1, EDO62699_1, EDO62700_1, EDO60202_1, EDO62029_1, EDO62100_1, EDO62316_1, EDO62531_1, EDO62552_1, EDO60073_1, EDO59746_1, EDO62982_1, EDO62983_1, EDO62984_1, EDO59680_1, EDO61571_1, EDO62742_1, EDO62751_1, EDO62266_1, EDO60095_1, EDO60249_1, EDO62268_1, EDO62641_1, EDO62771_1, EDO59874_1, EDO62267_1

Subsystem: Glycolysis / Gluconeogenesis